Phenylalanine metabolism in Leyella stercorea DSM 18206
Subsystem of Prevotella_stercorea_DSM_18206 (opencobra/cobratoolbox), a genome-scale metabolic model of Leyella stercorea DSM 18206. It holds 8 reactions and 8 genes.

1. 3-deoxy-D-arabino-heptulosonate 7-phosphate synthetase (DDPA), EC 2.5.1.54
   H2O + D-Erythrose 4-phosphate + Phosphoenolpyruvate => phosphate + 2-Dehydro-3-deoxy-D-arabino-heptonate 7-phosphate  (cytosol)
   Genes: g.23116.CDS.2363 and unknown genes

2. 3-dehydroquinate synthase (DHQS), EC 4.2.3.4
   2-Dehydro-3-deoxy-D-arabino-heptonate 7-phosphate => phosphate + 3-Dehydroquinate  (cytosol)
   Genes: g.23116.CDS.466

3. 3-dehydroquinate dehydratase, irreversible (DHQTi), EC 4.2.1.10
   3-Dehydroquinate => H2O + 3-Dehydroshikimate  (cytosol)
   Genes: g.23116.CDS.1694

4. shikimate dehydrogenase (SHK3Dr), EC 1.1.1.25, 1.1.1.282
   H+ + NADPH + 3-Dehydroshikimate <=> NADP+ + Shikimate  (cytosol)
   Genes: g.23116.CDS.1274

5. shikimate kinase (SHKK), EC 2.7.1.71
   ATP + Shikimate => H+ + ADP + Shikimate 5-phosphate  (cytosol)
   Genes: g.23116.CDS.2082

6. 3-phosphoshikimate 1-carboxyvinyltransferase (PSCVT), EC 2.5.1.19
   Phosphoenolpyruvate + Shikimate 5-phosphate <=> phosphate + 5-O-(1-Carboxyvinyl)-3-phosphoshikimate  (cytosol)
   Genes: g.23116.CDS.2331

7. chorismate synthase (CHORS), EC 4.2.3.5
   5-O-(1-Carboxyvinyl)-3-phosphoshikimate => phosphate + chorismate  (cytosol)
   Genes: g.23116.CDS.784

8. phenylalanine transaminase (PHETA1), EC 2.6.1.1, 2.6.1.5, 2.6.1.57
   2-Oxoglutarate + L-phenylalanine <=> L-glutamate(1-) + keto-phenylpyruvate  (cytosol)
   Genes: g.23116.CDS.2360 and unknown gene

Genes: g.23116.CDS.784, g.23116.CDS.2363, g.23116.CDS.466, g.23116.CDS.1694, g.23116.CDS.2360, g.23116.CDS.2331, g.23116.CDS.1274, g.23116.CDS.2082